lane122s000525_bin.1.p (franciscozorrilla/soil_auxo): Butanoate metabolism
Organism: an organism or community that the file does not name
7 reactions and 1 gene.
The model file names no subsystems; reactions are grouped by the subsystem or pathway that their identifiers have in BiGG, VMH, KEGG or MetaCyc, so a group may be only a fragment of its pathway.

1. HCO3 equilibration reaction, EC 4.2.1.1
   CO2 + H2O ⇌ H+ + Bicarbonate  (cytosol)
   Genes: none (spontaneous)

2. SSAH
   2 H+ + NADH + Succinic semialdehyde ⇌ 4-hydroxybutyrate + NAD+  (cytosol)

3. A4HBCT
   Acetyl-CoA + 4-hydroxybutyrate → 4-Hydroxybutanoyl-CoA + Acetate + H+  (cytosol)

4. 4-hydroxybutanoyl-CoA dehydratase
   4-Hydroxybutanoyl-CoA → H2O + Vinylacetyl-CoA  (cytosol)

5. Acetoin dehydrogenase, EC 1.1.1.303
   R Acetoin + NAD+ → Diacetyl + H+ + NADH  (cytosol)
   Genes: NODE_1_length_1426817_cov_212_160511_522

6. ACTD_1
   Diacetyl + NADH + H+ → R Acetoin + NAD+  (cytosol)

7. Acetoin dehydrogenase
   R Acetoin + NADP+ → Diacetyl + H+ + NADPH  (cytosol)
   Genes: NODE_1_length_1426817_cov_212_160511_522